A KEGG organism pathway
Organism: Halorhabdus sp. SVX81 (Prokaryotes > Archaea > Methanobacteriota > Halorhabdus)
Genes are placed on KEGG's reference pathway by orthology. The organism may not use every step.

[Reactions]
* L-Tyrosine <=> 3-(4-Hydroxyphenyl)pyruvate. L-Tyrosine + 2-Oxoglutarate <=> 3-(4-Hydroxyphenyl)pyruvate + L-Glutamate (R00734, EC 2.6.1.1, 2.6.1.9). Catalysed by aspartate aminotransferase: aspB2 (SVXHr_0883), aspB3 (SVXHr_2026); histidinol-phosphate aminotransferase: hisC (SVXHr_1216).
* L-Tyrosine => Tyramine. L-Tyrosine <=> Tyramine + CO2 (R00736, EC 4.1.1.25). Catalysed by tyrosine decarboxylase / aspartate 1-decarboxylase: mfnA (SVXHr_1834).

The pathway described above: Tyrosine metabolism - Halorhabdus sp. SVX81
KEGG pathway hasv00350
Class: Metabolism > Amino acid metabolism
